KBase model GCF_001878675.1: Glycerophospholipid metabolism
Organism: Virgibacillus halodenitrificans
87 reactions and 14 genes.
The model file names no subsystems; reactions are grouped by the subsystem or pathway that their identifiers have in BiGG, VMH, KEGG or MetaCyc, so a group may be only a fragment of its pathway.

reaction | equation | compartment | EC | gene rule | PMID
rxn08807_c0: Lysophospholipase L1 (2-acylglycerophosphoethanolamine, n-C16:1) (periplasm) | H2O + 1-Acyl-sn-glycero-3-phosphoethanolamine hexadec-9-enoyl <=> H+ + Glycerophosphoethanolamine + hexadecenoate | cytosol | 3.1.1.5 | BME96_RS13270 | -
rxn08838_c0: Lysophospholipase L2 (2-acylglycerophosphoethanolamine, n-C12:0) | H2O + 2-Acyl-sn-glycero-3-phosphoethanolamine dodecanoyl <=> H+ + Glycerophosphoethanolamine + ddca | cytosol | 3.1.1.5 | BME96_RS13270 | -
rxn08809_c0: Lysophospholipase L1 (2-acylglycerophosphoethanolamine, n-C18:1) (periplasm) | H2O + L-2-Lysophosphatidylethanolamine <=> H+ + Glycerophosphoethanolamine + octadecenoate | cytosol | 3.1.1.5 | BME96_RS13270 | -
rxn08841_c0: Lysophospholipase L2 (2-acylglycerophosphoethanolamine, n-C16:0) | H2O + 2-Acyl-sn-glycero-3-phosphoethanolamine (n-C16:0) <=> H+ + Palmitate + Glycerophosphoethanolamine | cytosol | 3.1.1.5 | BME96_RS13270 | -
rxn08799_c0: Lysophospholipase L1 (2-acylglycerophosphotidate, n-C16:0) (periplasm) | H2O + 1-hexadecanoyl-sn-glycerol 3-phosphate <=> 2 H+ + Glycerol-3-phosphate + Palmitate | cytosol | 3.1.1.5 | BME96_RS13270 | -
rxn08817_c0: Lysophospholipase L2 (2-acylglycerophosphotidate, n-C12:0) | H2O + 2-dodecanoyl-sn-glycerol 3-phosphate <=> 2 H+ + Glycerol-3-phosphate + ddca | cytosol | 3.1.1.5 | BME96_RS13270 | -
rxn08796_c0: Lysophospholipase L1 (2-acylglycerophosphotidate, n-C12:0) (periplasm) | H2O + 1-dodecanoyl-sn-glycerol 3-phosphate <=> H+ + Glycerol-3-phosphate + ddca | cytosol | 3.1.1.5 | BME96_RS13270 | -
rxn08823_c0: Lysophospholipase L2 (2-acylglycerophosphotidate, n-C18:1) | H2O + 2-octadec-11-enoyl-sn-glycerol 3-phosphate <=> 2 H+ + Glycerol-3-phosphate + octadecenoate | cytosol | 3.1.1.5 | BME96_RS13270 | -
rxn08802_c0: Lysophospholipase L1 (2-acylglycerophosphotidate, n-C18:1) (periplasm) | H2O + 1-octadec-11-enoyl-sn-glycerol 3-phosphate <=> 2 H+ + Glycerol-3-phosphate + octadecenoate | cytosol | 3.1.1.5 | BME96_RS13270 | -
rxn00612_c0: sn-Glycerol-3-phosphate:NADP+ 2-oxidoreductase | NADP + Glycerol-3-phosphate <=> NADPH + H+ + Glycerone-phosphate | cytosol | 1.1.1.94 | BME96_RS09780 | -
rxn00611_c0: sn-Glycerol-3-phosphate:NAD+ 2-oxidoreductase | NAD + Glycerol-3-phosphate <=> NADH + H+ + Glycerone-phosphate | cytosol | 1.1.1.8, 1.1.1.94 | BME96_RS09780 | -
rxn00616_c0: sn-Glycerol-3-phosphate:(acceptor) 2-oxidoreductase | FAD + H+ + Glycerol-3-phosphate <=> Glycerone-phosphate + FADH2 | cytosol | 1.1.5.3, 1.1.99.5 | BME96_RS13435 | -
rxn08551_c0: glycerol-3-phosphate acyltransferase (C18:0) | H+ + Glycerol-3-phosphate + Octadecanoyl-ACP => ACP + 1-octadecanoyl-sn-glycerol 3-phosphate | cytosol | 2.3.1.15 | plsX [BME96_RS11040] and plsY [BME96_RS10305] | -
rxn08801_c0: Lysophospholipase L1 (2-acylglycerophosphotidate, n-C18:0) (periplasm) | H2O + 1-octadecanoyl-sn-glycerol 3-phosphate <=> H+ + Glycerol-3-phosphate + ocdca | cytosol | 3.1.1.5 | BME96_RS13270 | -
rxn09111_c0: Phosphatidylglycerol synthase (n-C16:0) | Glycerol-3-phosphate + CDP-1,2-dihexadecanoylglycerol <=> CMP + Phosphatidylglycerophosphate dihexadecanoyl | cytosol | 2.7.8.5 | pgsA [BME96_RS10510] | -
rxn09114_c0: Phosphatidylglycerol synthase (n-C18:1) | Glycerol-3-phosphate + CDP-1,2-dioctadec-11-enoylglycerol <=> CMP + Phosphatidylglycerophosphate dioctadec-11-enoyl | cytosol | 2.7.8.5 | pgsA [BME96_RS10510] | -
rxn08822_c0: Lysophospholipase L2 (2-acylglycerophosphotidate, n-C18:0) | H2O + 2-octadecanoyl-sn-glycerol 3-phosphate <=> 2 H+ + Glycerol-3-phosphate + ocdca | cytosol | 3.1.1.5 | BME96_RS13270 | -
rxn08821_c0: Lysophospholipase L2 (2-acylglycerophosphotidate, n-C16:1) | H2O + 2-hexadec-9-enoyl-sn-glycerol 3-phosphate <=> 2 H+ + Glycerol-3-phosphate + hexadecenoate | cytosol | 3.1.1.5 | BME96_RS13270 | -
rxn08546_c0: glycerol-3-phosphate acyltransferase (C12:0) | Glycerol-3-phosphate + Dodecanoyl-ACP => ACP + 1-dodecanoyl-sn-glycerol 3-phosphate | cytosol | 2.3.1.15 | plsX [BME96_RS11040] and plsY [BME96_RS10305] | -
rxn08083_c0: 1-tetradecanoyl-sn-glycerol 3-phosphate O-acyltransferase (n-C12:0) | H+ + Dodecanoyl-ACP + 1-dodecanoyl-sn-glycerol 3-phosphate => ACP + 1,2-didodecanoyl-sn-glycerol 3-phosphate | cytosol | 2.3.1.51 | BME96_RS09750 | -
rxn08306_c0: CDP-diacylglycerol synthetase (n-C12:0) | CTP + 1,2-didodecanoyl-sn-glycerol 3-phosphate <=> PPi + H+ + CDP-1,2-didodecanoylglycerol | cytosol | 2.7.7.41 | BME96_RS10695 | -
rxn09108_c0: Phosphatidylglycerol synthase (n-C12:0) | Glycerol-3-phosphate + CDP-1,2-didodecanoylglycerol <=> CMP + Phosphatidylglycerophosphate didodecanoyl | cytosol | 2.7.8.5 | pgsA [BME96_RS10510] | -
rxn08294_c0: diacylglycerol kinase (n-C12:0) | ATP + 1,2-Diacyl-sn-glycerol didodecanoyl <=> ADP + 1,2-didodecanoyl-sn-glycerol 3-phosphate | cytosol | 2.7.1.107 | BME96_RS08680 | -
rxn09113_c0: Phosphatidylglycerol synthase (n-C18:0) | Glycerol-3-phosphate + CDP-1,2-dioctadecanoylglycerol <=> CMP + Phosphatidylglycerophosphate dioctadecanoyl | cytosol | 2.7.8.5 | pgsA [BME96_RS10510] | -
rxn09106_c0: phosphatidylglycerol phosphate phosphatase (n-C18:0) | H2O + Phosphatidylglycerophosphate dioctadecanoyl => Phosphate + H+ + Phosphatidylglycerol dioctadecanoyl | cytosol | 3.1.3.27 | - | -
rxn08820_c0: Lysophospholipase L2 (2-acylglycerophosphotidate, n-C16:0) | H2O + 2-hexadecanoyl-sn-glycerol 3-phosphate <=> 2 H+ + Glycerol-3-phosphate + Palmitate | cytosol | 3.1.1.5 | BME96_RS13270 | -
rxn08547_c0: glycerol-3-phosphate acyltransferase (C14:0) | Glycerol-3-phosphate + Myristoyl-ACP => ACP + 1-tetradecanoyl-sn-glycerol 3-phosphate | cytosol | 2.3.1.15 | plsX [BME96_RS11040] and plsY [BME96_RS10305] | -
rxn08084_c0: 1-tetradecanoyl-sn-glycerol 3-phosphate O-acyltransferase (n-C14:0) | H+ + Myristoyl-ACP + 1-tetradecanoyl-sn-glycerol 3-phosphate => ACP + 1,2-ditetradecanoyl-sn-glycerol 3-phosphate | cytosol | 2.3.1.51 | BME96_RS09750 | -
rxn08307_c0: CDP-diacylglycerol synthetase (n-C14:0) | CTP + 1,2-ditetradecanoyl-sn-glycerol 3-phosphate <=> PPi + H+ + CDP-1,2-ditetradecanoylglycerol | cytosol | 2.7.7.41 | BME96_RS10695 | -
rxn09109_c0: Phosphatidylglycerol synthase (n-C14:0) | Glycerol-3-phosphate + CDP-1,2-ditetradecanoylglycerol <=> CMP + Phosphatidylglycerophosphate ditetradecanoyl | cytosol | 2.7.8.5 | pgsA [BME96_RS10510] | -
rxn08295_c0: diacylglycerol kinase (n-C14:0) | ATP + 1,2-Diacyl-sn-glycerol ditetradecanoyl <=> ADP + 1,2-ditetradecanoyl-sn-glycerol 3-phosphate | cytosol | 2.7.1.107 | BME96_RS08680 | -
rxn08797_c0: Lysophospholipase L1 (2-acylglycerophosphotidate, n-C14:0) (periplasm) | H2O + 1-tetradecanoyl-sn-glycerol 3-phosphate <=> H+ + Glycerol-3-phosphate + Myristic acid | cytosol | 3.1.1.5 | BME96_RS13270 | -
rxn08552_c0: glycerol-3-phosphate acyltransferase (C18:1) | 2 H+ + Glycerol-3-phosphate + Octadecenoyl-ACP => ACP + 1-octadec-11-enoyl-sn-glycerol 3-phosphate | cytosol | 2.3.1.15 | plsX [BME96_RS11040] and plsY [BME96_RS10305] | -
rxn08089_c0: 1-octadec-7-enoyl-sn-glycerol 3-phosphate O-acyltransferase (n-C18:1) | H+ + Octadecenoyl-ACP + 1-octadec-11-enoyl-sn-glycerol 3-phosphate => ACP + 1,2-dioctadec-11-enoyl-sn-glycerol 3-phosphate | cytosol | 2.3.1.51 | BME96_RS09750 | -
rxn08300_c0: diacylglycerol kinase (n-C18:1) | ATP + 1,2-Diacyl-sn-glycerol dioctadec-11-enoyl <=> ADP + 1,2-dioctadec-11-enoyl-sn-glycerol 3-phosphate | cytosol | 2.7.1.107 | BME96_RS08680 | -
rxn08312_c0: CDP-diacylglycerol synthetase (n-C18:1) | CTP + 1,2-dioctadec-11-enoyl-sn-glycerol 3-phosphate <=> PPi + H+ + CDP-1,2-dioctadec-11-enoylglycerol | cytosol | 2.7.7.41 | BME96_RS10695 | -
rxn09110_c0: Phosphatidylglycerol synthase (n-C14:1) | Glycerol-3-phosphate + CDP-1,2-ditetradec-7-enoylglycerol <=> CMP + Phosphatidylglycerophosphate ditetradec-7-enoyl | cytosol | 2.7.8.5 | pgsA [BME96_RS10510] | -
rxn00621_c0: CTP:sn-glycerol-3-phosphate cytidylyltransferase | CTP + Glycerol-3-phosphate <=> PPi + CDPglycerol | cytosol | 2.7.7.39 | tagD [BME96_RS16655] and tagD [BME96_RS16645] | -
rxn08818_c0: Lysophospholipase L2 (2-acylglycerophosphotidate, n-C14:0) | H2O + 2-tetradecanoyl-sn-glycerol 3-phosphate <=> 2 H+ + Glycerol-3-phosphate + Myristic acid | cytosol | 3.1.1.5 | BME96_RS13270 | -
rxn08548_c0: glycerol-3-phosphate acyltransferase (C14:1) | 2 H+ + Glycerol-3-phosphate + Tetradecenoyl-ACP => ACP + 1-tetradec-7-enoyl-sn-glycerol 3-phosphate | cytosol | 2.3.1.15 | plsX [BME96_RS11040] and plsY [BME96_RS10305] | -
rxn08798_c0: Lysophospholipase L1 (2-acylglycerophosphotidate, n-C14:1) (periplasm) | H2O + 1-tetradec-7-enoyl-sn-glycerol 3-phosphate => 2 H+ + Glycerol-3-phosphate + tetradecenoate | cytosol | 3.1.1.5 | BME96_RS13270 | -
rxn08550_c0: glycerol-3-phosphate acyltransferase (C16:1) | 2 H+ + Glycerol-3-phosphate + Hexadecenoyl-ACP => ACP + 1-hexadec-9-enoyl-sn-glycerol 3-phosphate | cytosol | 2.3.1.15 | plsX [BME96_RS11040] and plsY [BME96_RS10305] | -
rxn08087_c0: 1-hexadec-7-enoyl-sn-glycerol 3-phosphate O-acyltransferase (n-C16:1) | H+ + Hexadecenoyl-ACP + 1-hexadec-9-enoyl-sn-glycerol 3-phosphate => ACP + 1,2-dihexadec-9-enoyl-sn-glycerol 3-phosphate | cytosol | 2.3.1.51 | BME96_RS09750 | -
rxn08310_c0: CDP-diacylglycerol synthetase (n-C16:1) | CTP + 1,2-dihexadec-9-enoyl-sn-glycerol 3-phosphate <=> PPi + H+ + CDP-1,2-dihexadec-9-enoylglycerol | cytosol | 2.7.7.41 | BME96_RS10695 | -
rxn09112_c0: Phosphatidylglycerol synthase (n-C16:1) | Glycerol-3-phosphate + CDP-1,2-dihexadec-9-enoylglycerol <=> CMP + Phosphatidylglycerophosphate dihexadec-9-enoyl | cytosol | 2.7.8.5 | pgsA [BME96_RS10510] | -
rxn08298_c0: diacylglycerol kinase (n-C16:1) | ATP + 1,2-Diacyl-sn-glycerol dihexadec-9-enoyl <=> ADP + 1,2-dihexadec-9-enoyl-sn-glycerol 3-phosphate | cytosol | 2.7.1.107 | BME96_RS08680 | -
rxn08800_c0: Lysophospholipase L1 (2-acylglycerophosphotidate, n-C16:1) (periplasm) | H2O + 1-hexadec-9-enoyl-sn-glycerol 3-phosphate <=> 2 H+ + Glycerol-3-phosphate + hexadecenoate | cytosol | 3.1.1.5 | BME96_RS13270 | -
rxn08549_c0: glycerol-3-phosphate acyltransferase (C16:0) | 2 H+ + Glycerol-3-phosphate + Palmitoyl-ACP => ACP + 1-hexadecanoyl-sn-glycerol 3-phosphate | cytosol | 2.3.1.15 | plsX [BME96_RS11040] and plsY [BME96_RS10305] | -
rxn08086_c0: 1-hexadecanoyl-sn-glycerol 3-phosphate O-acyltransferase (n-C16:0) | H+ + Palmitoyl-ACP + 1-hexadecanoyl-sn-glycerol 3-phosphate => ACP + 1,2-dihexadecanoyl-sn-glycerol 3-phosphate | cytosol | 2.3.1.51 | BME96_RS09750 | -
rxn08297_c0: diacylglycerol kinase (n-C16:0) | ATP + 1,2-Diacyl-sn-glycerol dihexadecanoyl <=> ADP + 1,2-dihexadecanoyl-sn-glycerol 3-phosphate | cytosol | 2.7.1.107 | BME96_RS08680 | -
rxn08309_c0: CDP-diacylglycerol synthetase (n-C16:0) | CTP + 1,2-dihexadecanoyl-sn-glycerol 3-phosphate <=> PPi + H+ + CDP-1,2-dihexadecanoylglycerol | cytosol | 2.7.7.41 | BME96_RS10695 | -
rxn08814_c0: Lysophospholipase L1 (2-acylglycerophosphoglycerol, n-C16:1) (periplasm) | H2O + 1-Acyl-sn-glycero-3-phosphoglycerol hexadec-9-enoyl <=> H+ + Glycerophosphoglycerol + hexadecenoate | cytosol | 3.1.1.5 | BME96_RS13270 | -
rxn08669_c0: Glycerophosphodiester phosphodiesterase (Glycerophosphoglycerol) | H2O + Glycerophosphoglycerol => H+ + Glycerol-3-phosphate + Glycerol | cytosol | 3.1.4.46 | BME96_RS05060 and BME96_RS04985 and BME96_RS16595 and BME96_RS09480 | -
rxn08845_c0: Lysophospholipase L2 (2-acylglycerophosphoglycerol, n-C12:0) | H2O + 2-Acyl-sn-glycero-3-phosphoglycerol dodecanoyl <=> H+ + ddca + Glycerophosphoglycerol | cytosol | 3.1.1.5 | BME96_RS13270 | -
rxn08803_c0: Lysophospholipase L1 (2-acylglycerophosphoethanolamine, n-C12:0) (periplasm) | H2O + 1-Acyl-sn-glycero-3-phosphoethanolamine dodecanoyl <=> H+ + Glycerophosphoethanolamine + ddca | cytosol | 3.1.1.5 | BME96_RS13270 | -
rxn08844_c0: Lysophospholipase L2 (2-acylglycerophosphoethanolamine, n-C18:1) | H2O + 2-Acyl-sn-glycero-3-phosphoethanolamine octadec-11-enoyl <=> H+ + Glycerophosphoethanolamine + octadecenoate | cytosol | 3.1.1.5 | BME96_RS13270 | -
rxn08839_c0: Lysophospholipase L2 (2-acylglycerophosphoethanolamine, n-C14:0) | H2O + 2-Acyl-sn-glycero-3-phosphoethanolamine tetradecanoyl <=> H+ + Glycerophosphoethanolamine + Myristic acid | cytosol | 3.1.1.5 | BME96_RS13270 | -
rxn08843_c0: Lysophospholipase L2 (2-acylglycerophosphoethanolamine, n-C18:0) | H2O + 2-Acyl-sn-glycero-3-phosphoethanolamine (n-C18:0) <=> H+ + Glycerophosphoethanolamine + ocdca | cytosol | 3.1.1.5 | BME96_RS13270 | -
rxn08804_c0: Lysophospholipase L1 (2-acylglycerophosphoethanolamine, n-C14:0) (periplasm) | H2O + 1-Acyl-sn-glycero-3-phosphoethanolamine tetradecanoyl <=> H+ + Glycerophosphoethanolamine + Myristic acid | cytosol | 3.1.1.5 | BME96_RS13270 | -
rxn01073_c0: sn-Glycero-3-phosphoethanolamine glycerophosphohydrolase | H2O + Glycerophosphoethanolamine => H+ + Glycerol-3-phosphate + Aminoethanol | cytosol | 3.1.4.2, 3.1.4.46 | BME96_RS05060 and BME96_RS04985 and BME96_RS16595 and BME96_RS09480 | -
rxn08806_c0: Lysophospholipase L1 (2-acylglycerophosphoethanolamine, n-C16:0) (periplasm) | H2O + 1-Acyl-sn-glycero-3-phosphoethanolamine hexadecanoyl <=> H+ + Palmitate + Glycerophosphoethanolamine | cytosol | 3.1.1.5 | BME96_RS13270 | -
rxn08813_c0: Lysophospholipase L1 (2-acylglycerophosphoglycerol, n-C16:0) (periplasm) | H2O + 1-Acyl-sn-glycero-3-phosphoglycerol hexadecanoyl <=> H+ + Palmitate + Glycerophosphoglycerol | cytosol | 3.1.1.5 | BME96_RS13270 | -
rxn08848_c0: Lysophospholipase L2 (2-acylglycerophosphoglycerol, n-C16:0) | H2O + 2-Acyl-sn-glycero-3-phosphoglycerol hexadecanoyl <=> H+ + Palmitate + Glycerophosphoglycerol | cytosol | 3.1.1.5 | BME96_RS13270 | -
rxn08815_c0: Lysophospholipase L1 (2-acylglycerophosphoglycerol, n-C18:0) (periplasm) | H2O + 1-Acyl-sn-glycero-3-phosphoglycerol octadecanoyl <=> H+ + ocdca + Glycerophosphoglycerol | cytosol | 3.1.1.5 | BME96_RS13270 | -
rxn08850_c0: Lysophospholipase L2 (2-acylglycerophosphoglycerol, n-C18:0) | H2O + 2-Acyl-sn-glycero-3-phosphoglycerol octadecanoyl <=> H+ + ocdca + Glycerophosphoglycerol | cytosol | 3.1.1.5 | BME96_RS13270 | -
rxn08812_c0: Lysophospholipase L1 (2-acylglycerophosphoglycerol, n-C14:1) (periplasm) | H2O + 1-Acyl-sn-glycero-3-phosphoglycerol tetradec-7-enoyl <=> H+ + Glycerophosphoglycerol + tetradecenoate | cytosol | 3.1.1.5 | BME96_RS13270 | -
rxn08846_c0: Lysophospholipase L2 (2-acylglycerophosphoglycerol, n-C14:0) | H2O + 2-Acyl-sn-glycero-3-phosphoglycerol tetradecanoyl <=> H+ + Glycerophosphoglycerol + Myristic acid | cytosol | 3.1.1.5 | BME96_RS13270 | -
rxn08851_c0: Lysophospholipase L2 (2-acylglycerophosphoglycerol, n-C18:1) | H2O + 2-Acyl-sn-glycero-3-phosphoglycerol octadec-11-enoyl <=> H+ + Glycerophosphoglycerol + octadecenoate | cytosol | 3.1.1.5 | BME96_RS13270 | -
rxn08810_c0: Lysophospholipase L1 (2-acylglycerophosphoglycerol, n-C12:0) (periplasm) | H2O + 1-Acyl-sn-glycero-3-phosphoglycerol dodecanoyl <=> H+ + ddca + Glycerophosphoglycerol | cytosol | 3.1.1.5 | BME96_RS13270 | -
rxn08811_c0: Lysophospholipase L1 (2-acylglycerophosphoglycerol, n-C14:0) (periplasm) | H2O + 1-Acyl-sn-glycero-3-phosphoglycerol tetradecanoyl <=> H+ + Glycerophosphoglycerol + Myristic acid | cytosol | 3.1.1.5 | BME96_RS13270 | -
rxn08816_c0: Lysophospholipase L1 (2-acylglycerophosphoglycerol, n-C18:1) (periplasm) | H2O + 1-Acyl-sn-glycero-3-phosphoglycerol octadec-11-enoyl <=> H+ + Glycerophosphoglycerol + octadecenoate | cytosol | 3.1.1.5 | BME96_RS13270 | -
rxn08849_c0: Lysophospholipase L2 (2-acylglycerophosphoglycerol, n-C16:1) | H2O + 2-Acyl-sn-glycero-3-phosphoglycerol hexadec-9-enoyl <=> H+ + Glycerophosphoglycerol + hexadecenoate | cytosol | 3.1.1.5 | BME96_RS13270 | -
rxn08842_c0: Lysophospholipase L2 (2-acylglycerophosphoethanolamine, n-C16:1) | H2O + 2-Acyl-sn-glycero-3-phosphoethanolamine hexadec-9-enoyl <=> H+ + Glycerophosphoethanolamine + hexadecenoate | cytosol | 3.1.1.5 | BME96_RS13270 | -
rxn08805_c0: Lysophospholipase L1 (2-acylglycerophosphoethanolamine, n-C14:1) (periplasm) | H2O + 1-Acyl-sn-glycero-3-phosphoethanolamine tetradec-7-enoyl <=> H+ + Glycerophosphoethanolamine + tetradecenoate | cytosol | 3.1.1.5 | BME96_RS13270 | -
rxn08085_c0: 1-tetradec-7-enoyl-sn-glycerol 3-phosphate O-acyltransferase (n-C14:1) | H+ + Tetradecenoyl-ACP + 1-tetradec-7-enoyl-sn-glycerol 3-phosphate => ACP + 1,2-ditetradec-7-enoyl-sn-glycerol 3-phosphate | cytosol | 2.3.1.51 | BME96_RS09750 | -
rxn08296_c0: diacylglycerol kinase (n-C14:1) | ATP + 1,2-Diacyl-sn-glycerol ditetradec-7-enoyl <=> ADP + 1,2-ditetradec-7-enoyl-sn-glycerol 3-phosphate | cytosol | 2.7.1.107 | BME96_RS08680 | -
rxn08308_c0: CDP-diacylglycerol synthetase (n-C14:1) | CTP + 1,2-ditetradec-7-enoyl-sn-glycerol 3-phosphate <=> PPi + H+ + CDP-1,2-ditetradec-7-enoylglycerol | cytosol | 2.7.7.41 | BME96_RS10695 | -
rxn08088_c0: 1-octadecanoyl-sn-glycerol 3-phosphate O-acyltransferase (n-C18:0) | 2 H+ + Octadecanoyl-ACP + 1-octadecanoyl-sn-glycerol 3-phosphate => ACP + 1,2-dioctadecanoyl-sn-glycerol 3-phosphate | cytosol | 2.3.1.51 | BME96_RS09750 | -
rxn08311_c0: CDP-diacylglycerol synthetase (n-C18:0) | CTP + 1,2-dioctadecanoyl-sn-glycerol 3-phosphate <=> PPi + H+ + CDP-1,2-dioctadecanoylglycerol | cytosol | 2.7.7.41 | BME96_RS10695 | -
rxn09210_c0: Phosphatidylserine syntase (n-C18:0) | L-Serine + CDP-1,2-dioctadecanoylglycerol => CMP + 2 H+ + phosphatidylserine dioctadecanoyl | cytosol | 2.7.8.8 | - | -
rxn09202_c0: Phosphatidylserine decarboxylase (n-C18:0) | 2 H+ + phosphatidylserine dioctadecanoyl => CO2 + phosphatidylethanolamine dioctadecanoyl | cytosol | 4.1.1.65 | - | -
rxn08299_c0: diacylglycerol kinase (n-C18:0) | ATP + 1,2-Diacyl-sn-glycerol dioctadecanoyl <=> ADP + 1,2-dioctadecanoyl-sn-glycerol 3-phosphate | cytosol | 2.7.1.107 | BME96_RS08680 | -
rxn00758_c0: sn-Glycero-3-phosphocholine glycerophosphohydrolase | H2O + Glycerophosphocholine => H+ + Glycerol-3-phosphate + Choline | cytosol | 3.1.4.2, 3.1.4.46 | BME96_RS05060 and BME96_RS04985 and BME96_RS16595 and BME96_RS09480 | -
rxn08847_c0: Lysophospholipase L2 (2-acylglycerophosphoglycerol, n-C14:1) | H2O + 2-Acyl-sn-glycero-3-phosphoglycerol tetradec-7-enoyl => H+ + Glycerophosphoglycerol + tetradecenoate | cytosol | 3.1.1.5 | BME96_RS13270 | -
rxn08840_c0: Lysophospholipase L2 (2-acylglycerophosphoethanolamine, n-C14:1) | H2O + 2-Acyl-sn-glycero-3-phosphoethanolamine tetradec-7-enoyl => H+ + Glycerophosphoethanolamine + tetradecenoate | cytosol | 3.1.1.5 | BME96_RS13270 | -
rxn08808_c0: Lysophospholipase L1 (2-acylglycerophosphoethanolamine, n-C18:0) (periplasm) | H2O + H+ + L-2-Lysophosphatidylethanolamine => Glycerophosphoethanolamine + ocdca | cytosol | 3.1.1.5 | BME96_RS13270 | -
rxn08819_c0: Lysophospholipase L2 (2-acylglycerophosphotidate, n-C14:1) | H2O + 2-tetradec-7-enoyl-sn-glycerol 3-phosphate => 2 H+ + Glycerol-3-phosphate + tetradecenoate | cytosol | 3.1.1.5 | BME96_RS13270 | -

Genes: BME96_RS13270, BME96_RS09750, BME96_RS08680, BME96_RS10695, BME96_RS05060, BME96_RS04985, BME96_RS16595, BME96_RS09480, BME96_RS09780, plsX, plsY, pgsA, BME96_RS13435, tagD